One subsystem of SRR9274879.asm1 (Gibbons-Lab/2021_microbiome_course_data), a genome-scale metabolic model of an organism or community that the file does not name: 5 reactions and 3 genes.
The model file names no subsystems; reactions are grouped by the subsystem or pathway that their identifiers have in BiGG, VMH, KEGG or MetaCyc, so a group may be only a fragment of its pathway.

- 3-Methylbut-2-enoyl-CoA + ATP + Bicarbonate → 3-Methylglutaconyl-CoA + ADP + H+ + Phosphate in the cytosol. Methylcrotonoyl-CoA carboxylase (EC 6.4.1.4), encoded by k141_47_2 and k141_85_45.
- 3-Methylglutaconyl-CoA + H2O ⇌ Hydroxymethylglutaryl CoA in the cytosol. Methylglutaconyl-CoA hydratase (EC 4.2.1.18), no gene assigned.
- 4-Methyl-2-oxopentanoate + CoA + NAD+ ⇌ CO2 + Isovaleryl-CoA + NADH in the cytosol. 2-oxoisovalerate dehydrogenase (acylating; 4-methyl-2-oxopentaoate) (EC 1.2.1.25), encoded by k141_27_62.
- 3-Methyl-2-oxobutanoate + CoA + NAD+ → CO2 + Isobutyryl-CoA + NADH in the cytosol. 2-oxoisovalerate dehydrogenase (acylating; 3-methyl-2-oxobutanoate) (EC 1.2.1.25), encoded by k141_27_62.
- (S)-3-Methyl-2-oxopentanoate + CoA + NAD+ → 2-Methylbutanoyl-CoA + CO2 + NADH in the cytosol. 2-oxoisovalerate dehydrogenase (acylating; 3-methyl-2-oxopentanoate) (EC 1.2.1.25), encoded by k141_27_62.

Genes: k141_47_2, k141_85_45, k141_27_62

Subsystem: Valine, leucine and isoleucine degradation